EMBL GEMs Staphylococcus haemolyticus JCSC1435: Transport, Inner Membrane
Organism: Staphylococcus haemolyticus JCSC1435
53 reactions and 12 genes.
The model file names no subsystems; reactions are grouped by the subsystem or pathway that their identifiers have in BiGG, VMH, KEGG or MetaCyc, so a group may be only a fragment of its pathway.

- 2-hexadecanoyl-sn-glycerol 3-phosphate [periplasm] → 2-hexadecanoyl-sn-glycerol 3-phosphate [cytosol]. 2-Acyl-sn-glycero-3-phosphatidate (n-C16:0) transporter via facilitated diffusion (periplasm), no gene assigned.
- 2-Acyl-sn-glycero-3-phosphoethanolamine (n-C12:0) [periplasm] → 2-Acyl-sn-glycero-3-phosphoethanolamine (n-C12:0) [cytosol]. 2-Acyl-sn-glycero-3-phosphoethanolamine (n-C12:0) transporter via facilitated diffusion (periplasm), no gene assigned.
- 2-Acyl-sn-glycero-3-phosphoethanolamine (n-C14:0) [periplasm] → 2-Acyl-sn-glycero-3-phosphoethanolamine (n-C14:0) [cytosol]. 2-Acyl-sn-glycero-3-phosphoethanolamine (n-C14:0) transporter via facilitated diffusion (periplasm), no gene assigned.
- 2-Acyl-sn-glycero-3-phosphoethanolamine (n-C14:1) [periplasm] → 2-Acyl-sn-glycero-3-phosphoethanolamine (n-C14:1) [cytosol]. 2-Acyl-sn-glycero-3-phosphoethanolamine (n-C14:1) transporter via facilitated diffusion (periplasm), no gene assigned.
- 2-Acyl-sn-glycero-3-phosphoethanolamine (n-C16:0) [periplasm] → 2-Acyl-sn-glycero-3-phosphoethanolamine (n-C16:0) [cytosol]. 2-Acyl-sn-glycero-3-phosphoethanolamine (n-C16:0) transporter via facilitated diffusion (periplasm), no gene assigned.
- 2-Acyl-sn-glycero-3-phosphoethanolamine (n-C16:1) [periplasm] → 2-Acyl-sn-glycero-3-phosphoethanolamine (n-C16:1) [cytosol]. 2-Acyl-sn-glycero-3-phosphoethanolamine (n-C16:1) transporter via facilitated diffusion (periplasm), no gene assigned.
- 2-Acyl-sn-glycero-3-phosphoethanolamine (n-C18:0) [periplasm] → 2-Acyl-sn-glycero-3-phosphoethanolamine (n-C18:0) [cytosol]. 2-Acyl-sn-glycero-3-phosphoethanolamine (n-C18:0) transporter via facilitated diffusion (periplasm), no gene assigned.
- 2-Acyl-sn-glycero-3-phosphoethanolamine (n-C18:1) [periplasm] → 2-Acyl-sn-glycero-3-phosphoethanolamine (n-C18:1) [cytosol]. 2-Acyl-sn-glycero-3-phosphoethanolamine (n-C18:1) transporter via facilitated diffusion (periplasm), no gene assigned.
- 2-Acyl-sn-glycero-3-phosphoglycerol (n-C14:0) [periplasm] → 2-Acyl-sn-glycero-3-phosphoglycerol (n-C14:0) [cytosol]. 2-Acyl-sn-glycero-3-phosphoglycerol (n-C14:0) transporter via facilitated diffusion (periplasm), no gene assigned.
- H+ [periplasm] + 2-Dehydro-D-gluconate [periplasm] → H+ [cytosol] + 2-Dehydro-D-gluconate [cytosol]. 2DHGLCNkt tpp, no gene assigned.
- H+ [periplasm] + 3-Oxoadipate [periplasm] ⇌ H+ [cytosol] + 3-Oxoadipate [cytosol]. 3OXOADPt LPAREN pp RPAREN, no gene assigned.
- Phosphoenolpyruvate [cytosol] + N-Acetylmuramate [periplasm] → N-acetylmuramate 6-phosphate [cytosol] + Pyruvate [cytosol]. N-acetylmuramate transport via PEP:Pyr PTS (periplasm), no gene assigned.
- L-Alanine [periplasm] + H+ [periplasm] → L-Alanine [cytosol] + H+ [cytosol]. L-alanine transport in via proton symport (periplasm), encoded by WP_011275063.1.
- L-Arabinose [cytosol] + H+ [periplasm] → H+ [cytosol] + L-Arabinose [periplasm]. L-arabinose transport via proton antiport (periplasm), encoded by EQ029_RS01190.
- L-Aspartate [periplasm] + 3 H+ [periplasm] → L-Aspartate [cytosol] + 3 H+ [cytosol]. L-asparate transport via proton symport (3 H) (periplasm), encoded by WP_011274751.1.
- Beta-Alanine [periplasm] + H+ [periplasm] → Beta-Alanine [cytosol] + H+ [cytosol]. Beta-alanine transport in via proton symport (periplasm), encoded by WP_011275063.1.
- Catechol [periplasm] ⇌ Catechol [cytosol]. Catechol transport via diffusion   periplasm, no gene assigned.
- ATP [cytosol] + H2O [cytosol] + Cys-Gly [periplasm] → ADP [cytosol] + Cys-Gly [cytosol] + H+ [cytosol] + Phosphate [cytosol]. L-Cysteinylglycine (Cys-Gly) transport via ABC system (periplasm), no gene assigned.
- Co2+ [cytosol] + H+ [periplasm] + Potassium [periplasm] → H+ [cytosol] + Potassium [cytosol] + Co2+ [periplasm]. Cobalt transport out via proton antiporter (periplasm), no gene assigned.
- L-Carnitine [periplasm] + H+ [periplasm] ⇌ L-Carnitine [cytosol] + H+ [cytosol]. L-carnitine outward transport (H+ antiport), no gene assigned.
- D-Alanine [periplasm] + H+ [periplasm] → D-Alanine [cytosol] + H+ [cytosol]. D-alanine transport in via proton symport (periplasm), encoded by WP_011275063.1.
- H+ [periplasm] + D Arabinose [cytosol] → H+ [cytosol] + D Arabinose [periplasm]. D-arabinose transport via proton antiport (periplasm), encoded by EQ029_RS01190 or WP_011274697.1.
- H+ [periplasm] + D-Serine [periplasm] → H+ [cytosol] + D-Serine [cytosol]. D-serine transport in via proton symport (periplasm), encoded by WP_011275063.1.
- GTP [cytosol] + H2O [cytosol] + Fe2+ [periplasm] → Fe2+ [cytosol] + GDP [cytosol] + H+ [cytosol] + Phosphate [cytosol]. Iron (II) transport via ABC system (GTP) (periplasm), encoded by ylqF.
- GTP [cytosol] + H2O [cytosol] + Fe3+ [periplasm] → Fe3+ [cytosol] + GDP [cytosol] + H+ [cytosol] + Phosphate [cytosol]. Iron (III) transport via ABC system (GTP) (periplasm), encoded by ylqF.
- Fumarate [periplasm] + 3 H+ [periplasm] → Fumarate [cytosol] + 3 H+ [cytosol]. Fumarate transport via proton symport (3 H) (periplasm), encoded by WP_011274751.1.
- Succinate [cytosol] + Fumarate [periplasm] ⇌ Fumarate [cytosol] + Succinate [periplasm]. Succinate:fumarate antiporter (periplasm), encoded by WP_011274751.1.
- 3 H+ [periplasm] + Succinate [periplasm] → 3 H+ [cytosol] + Succinate [cytosol]. Succintate transport via proton symport (3 H) (periplasm), encoded by WP_011274751.1.
- ATP [cytosol] + H2O [cytosol] + Sn-Glycero-3-phospho-1-inositol [periplasm] → ADP [cytosol] + Sn-Glycero-3-phospho-1-inositol [cytosol] + H+ [cytosol] + Phosphate [cytosol]. Sn-glycerol-3-phosphoethanolamine transport via ABC system (periplasm), no gene assigned.
- Glycine [periplasm] + H+ [periplasm] → Glycine [cytosol] + H+ [cytosol]. Glycine transport in via proton symport (periplasm), encoded by WP_011275063.1.
- ATP [cytosol] + Reduced glutathione [cytosol] + H2O [cytosol] → ADP [cytosol] + H+ [cytosol] + Phosphate [cytosol] + Reduced glutathione [periplasm]. Glutathione export via ABC system (cytoplasm to periplasm), encoded by WP_011276468.1 and WP_011276469.1.
- H2O [periplasm] ⇌ H2O [cytosol]. H2O transport via diffusion (periplasm), spontaneous (no gene).
- L-Lysine [cytosol] + H+ [periplasm] → H+ [cytosol] + L-Lysine [periplasm]. L-lysine transport out via proton antiport (cytoplasm to periplasm), encoded by EQ029_RS11765.
- 3 H+ [periplasm] + L-Malate [periplasm] → 3 H+ [cytosol] + L-Malate [cytosol]. Malate transport via proton symport (3 H) (periplasm), encoded by WP_011274751.1.
- Melibiose [cytosol] + H+ [periplasm] → H+ [cytosol] + Melibiose [periplasm]. Melibiose transport in via antiport (periplasm), encoded by EQ029_RS01190.
- ATP [cytosol] + H2O [cytosol] + 1,2-dihexadecanoyl-sn-glycerol 3-phosphate [cytosol] → ADP [cytosol] + H+ [cytosol] + Phosphate [cytosol] + 1,2-dihexadecanoyl-sn-glycerol 3-phosphate [periplasm]. Phosphatidate transport via ABC system (n-C16:0, periplasm), encoded by EQ029_RS04880 or WP_011276513.1.
- ATP [cytosol] + H2O [cytosol] + Phosphatidylethanolamine (didodecanoyl, n-C12:0) [cytosol] → ADP [cytosol] + H+ [cytosol] + Phosphate [cytosol] + Phosphatidylethanolamine (didodecanoyl, n-C12:0) [periplasm]. Phosphatidylethanolamine transport via ABC system (n-C12:0, periplasm), encoded by EQ029_RS04880 or WP_011276513.1.
- ATP [cytosol] + H2O [cytosol] + Phosphatidylethanolamine (ditetradecanoyl, n-C14:0) [cytosol] → ADP [cytosol] + H+ [cytosol] + Phosphate [cytosol] + Phosphatidylethanolamine (ditetradecanoyl, n-C14:0) [periplasm]. Phosphatidylethanolamine transport via ABC system (n-C14:0, periplasm), encoded by EQ029_RS04880 or WP_011276513.1.
- ATP [cytosol] + H2O [cytosol] + Phosphatidylethanolamine (ditetradec-7-enoyl, n-C14:1) [cytosol] → ADP [cytosol] + H+ [cytosol] + Phosphate [cytosol] + Phosphatidylethanolamine (ditetradec-7-enoyl, n-C14:1) [periplasm]. Phosphatidylethanolamine transport via ABC system (n-C14:1, periplasm), encoded by EQ029_RS04880 or WP_011276513.1.
- ATP [cytosol] + H2O [cytosol] + Phosphatidylethanolamine (dihexadecanoyl, n-C16:0) [cytosol] → ADP [cytosol] + H+ [cytosol] + Phosphate [cytosol] + Phosphatidylethanolamine (dihexadecanoyl, n-C16:0) [periplasm]. Phosphatidylethanolamine transport via ABC system (n-C16:0, periplasm), encoded by EQ029_RS04880 or WP_011276513.1.
- ATP [cytosol] + H2O [cytosol] + Phosphatidylethanolamine (dihexadec-9enoyl, n-C16:1) [cytosol] → ADP [cytosol] + H+ [cytosol] + Phosphate [cytosol] + Phosphatidylethanolamine (dihexadec-9enoyl, n-C16:1) [periplasm]. Phosphatidylethanolamine transport via ABC system (n-C16:1, periplasm), encoded by EQ029_RS04880 or WP_011276513.1.
- ATP [cytosol] + H2O [cytosol] + Phosphatidylethanolamine (dioctadecanoyl, n-C18:0) [cytosol] → ADP [cytosol] + H+ [cytosol] + Phosphate [cytosol] + Phosphatidylethanolamine (dioctadecanoyl, n-C18:0) [periplasm]. Phosphatidylethanolamine transport via ABC system (n-C18:0, periplasm), encoded by EQ029_RS04880 or WP_011276513.1.
- ATP [cytosol] + H2O [cytosol] + Phosphatidylethanolamine (dioctadec-11-enoyl, n-C18:1) [cytosol] → ADP [cytosol] + H+ [cytosol] + Phosphate [cytosol] + Phosphatidylethanolamine (dioctadec-11-enoyl, n-C18:1) [periplasm]. Phosphatidylethanolamine transport via ABC system (n-C18:1, periplasm), encoded by EQ029_RS04880 or WP_011276513.1.
- ATP [cytosol] + H2O [cytosol] + Phosphatidylglycerol (ditetradecanoyl, n-C14:0) [cytosol] → ADP [cytosol] + H+ [cytosol] + Phosphate [cytosol] + Phosphatidylglycerol (ditetradecanoyl, n-C14:0) [periplasm]. Phosphatidylglycerol transport via ABC system (n-C14:0, periplasm), encoded by EQ029_RS04880 or WP_011276513.1.
- 3 Sodium [periplasm] + Phosphate [periplasm] → 3 Sodium [cytosol] + Phosphate [cytosol]. Phosphate transport in via three Na+ symporter (periplasm), no gene assigned.
- ATP [cytosol] + H2O [cytosol] + Putrescine [periplasm] → ADP [cytosol] + H+ [cytosol] + Phosphate [cytosol] + Putrescine [cytosol]. Putrescine transport via ABC system (periplasm) (EC 3.6.3.31), encoded by EQ029_RS10355.
- Ornithine [cytosol] + Putrescine [periplasm] ⇌ Putrescine [cytosol] + Ornithine [periplasm]. Putrescine/ornithine antiporter (periplasm), no gene assigned.
- D-tartrate [periplasm] ⇌ D-tartrate [cytosol]. D Tartrate facilitated transport periplasm, no gene assigned.
- 3 H+ [periplasm] + D-tartrate [periplasm] → 3 H+ [cytosol] + D-tartrate [cytosol]. D-tartrate transport via proton symport (3 H) (periplasm), encoded by WP_011274751.1.
- ATP [cytosol] + L-Cysteine [cytosol] + H2O [cytosol] → ADP [cytosol] + H+ [cytosol] + Phosphate [cytosol] + L-Cysteine [periplasm]. L-cysteine export via ABC system (cytoplasm to periplasm) (EC 3.6.3.21), encoded by WP_011276468.1 and WP_011276469.1.
- ATP [cytosol] + H2O [cytosol] + L-Cysteine [periplasm] → ADP [cytosol] + L-Cysteine [cytosol] + H+ [cytosol] + Phosphate [cytosol]. L-cysteine uptake via ABC system (periplasm) (EC 3.6.3.21), no gene assigned.
- Lactose [cytosol] + H+ [periplasm] → H+ [cytosol] + Lactose [periplasm]. Lactose transport via proton aniport (periplasm), encoded by EQ029_RS01190 or WP_011276480.1.
- H+ [periplasm] + Lactose [periplasm] ⇌ H+ [cytosol] + Lactose [cytosol]. Lactose transport via proton symport (periplasm), no gene assigned.

Genes: WP_011275063.1, EQ029_RS01190, WP_011274751.1, WP_011276468.1, WP_011276469.1, WP_011274697.1, ylqF, WP_011276480.1, EQ029_RS11765, EQ029_RS04880, WP_011276513.1, EQ029_RS10355